Cardiolipin Biosynthesis CL(i-13:0/14:0/15:0/25:0) (SMP0310442)

Organism: Mus musculus
Category: Metabolite Pathway / Metabolic

Description
Cardiolipin (CL) is an important component of the inner mitochondrial membrane where it constitutes about 20% of the total lipid composition. It is essential for the optimal function of numerous enzymes that are involved in mitochondrial energy metabolism (Wikipedia). Cardiolipin biosynthesis occurs mainly in the mitochondria, but there also exists an alternative synthesis route for CDP-diacylglycerol that takes place in the endoplasmic reticulum. This second route may supplement this pathway. All membrane-localized enzymes are coloured dark green in the image. First, dihydroxyacetone phosphate (or glycerone phosphate) from glycolysis is used by the cytosolic enzyme glycerol-3-phosphate dehydrogenase [NAD(+)] to synthesize sn-glycerol 3-phosphate. Second, the mitochondrial outer membrane enzyme glycerol-3-phosphate acyltransferase esterifies an acyl-group to the sn-1 position of sn-glycerol 3-phosphate to form 1-acyl-sn-glycerol 3-phosphate (lysophosphatidic acid or LPA). Third, the enzyme 1-acyl-sn-glycerol-3-phosphate acyltransferase converts LPA into phosphatidic acid (PA or 1,2-diacyl-sn-glycerol 3-phosphate) by esterifying an acyl-group to the sn-2 position of the glycerol backbone. PA is then transferred to the inner mitochondrial membrane to continue cardiolipin synthesis. Fourth, magnesium-dependent phosphatidate cytidylyltransferase catalyzes the conversion of PA into CDP-diacylglycerol. Fifth, CDP-diacylglycerol--glycerol-3-phosphate 3-phosphatidyltransferase synthesizes phosphatidylglycerophosphate (PGP). Sixth, phosphatidylglycerophosphatase and protein-tyrosine phosphatase dephosphorylates PGP to form phosphatidylglycerol (PG). Last, cardiolipin synthase catalyzes the synthesis of cardiolipin by transferring a phosphatidyl group from a second CDP-diacylglycerol to PG. It requires a divalent metal cation cofactor.

References
PMID 3027100, PMID 3755721, PMID 3015943, PMID 1721057, PMID 16682971, PMID 16141072